De Novo Triacylglycerol Biosynthesis TG(15:0/20:2(11Z,14Z)/22:0) (SMP0089020, PW090039)

Organism: Rattus norvegicus
Category: Metabolic

Summary:
A triglyceride (TG, triacylglycerol, TAG, or triacylglyceride) is an ester derived from glycerol and three fatty acids. Triglycerides are the main constituents of body fat in humans and other animals, as well as vegetable fat. They are also present in the blood to enable the bidirectional transference of adipose fat and blood glucose from the liver, and are a major component of human skin oils (Wikipedia). De novo biosynthesis of triglycerides is also known as the phosphatidic acid pathway, and it is mainly associated with the liver and adipose tissue. All membrane-localized enzymes are coloured dark green in the image. First, dihydroxyacetone phosphate (or glycerone phosphate) from glycolysis is used by the cytosolic enzyme glycerol-3-phosphate dehydrogenase [NAD(+)] to synthesize sn-glycerol 3-phosphate. Second, the mitochondrial outer membrane enzyme glycerol-3-phosphate acyltransferase esterifies an acyl-group to the sn-1 position of sn-glycerol 3-phosphate to form 1-acyl-sn-glycerol 3-phosphate (lysophosphatidic acid or LPA). The next three steps are localized to the endoplasmic reticulum membrane. The enzyme 1-acyl-sn-glycerol-3-phosphate acyltransferase converts LPA into phosphatidic acid (1,2-diacyl-sn-glycerol 3-phosphate) by esterifying an acyl-group to the sn-2 position of the glycerol backbone. Next, magnesium-dependent phosphatidate phosphatase catalyzes the conversion of phosphatidic acid into diacylglycerol. Last, the enzyme diacylglycerol O-acyltransferase synthesizes triacylglycerol from diacylglycerol and a fatty acyl-CoA.

Proteins:
Glycerol-3-phosphate dehydrogenase [NAD(+)] (Gpd1l, D3ZAP9); Glycerol-3-phosphate acyltransferase 2, mitochondrial (Gpat2, D3ZI76); 1-acylglycerol-3-phosphate O-acyltransferase 1; Lipin 2; Diacylglycerol O-acyltransferase 1 (Dgat1, Q9ERM3)

Metabolites:
Coenzyme A; DG(15:0/20:2(11Z,14Z)/0:0); Dihydroxyacetone phosphate; Docosanoyl-CoA; Eicosadienoyl-CoA; Glycerol 3-phosphate; Hydrogen Ion; LPA(15:0/0:0); NAD; NADH; PA(15:0/20:2(11Z,14Z)); Pentadecanoyl-CoA; Phosphate; TG(15:0/20:2(11Z,14Z)/22:0); Water

Reactions and transport:
1. NADH + Dihydroxyacetone phosphate + Hydrogen Ion => NAD + Glycerol 3-phosphate; catalysed by Glycerol-3-phosphate dehydrogenase [NAD(+)], cytoplasmic (Gpd1l)
2. Pentadecanoyl-CoA + Glycerol 3-phosphate => Coenzyme A + LPA(15:0/0:0); catalysed by Glycerol-3-phosphate acyltransferase 2, mitochondrial (Gpat2)
3. Transport: LPA(15:0/0:0) [Mitochondrial Outer Membrane] => LPA(15:0/0:0) [Endoplasmic Reticulum Membrane]
4. LPA(15:0/0:0) + Eicosadienoyl-CoA => Coenzyme A + PA(15:0/20:2(11Z,14Z)); catalysed by 1-acylglycerol-3-phosphate O-acyltransferase 1
5. Water + PA(15:0/20:2(11Z,14Z)) => DG(15:0/20:2(11Z,14Z)/0:0) + Phosphate; catalysed by Lipin 2
6. DG(15:0/20:2(11Z,14Z)/0:0) + Docosanoyl-CoA => Coenzyme A + TG(15:0/20:2(11Z,14Z)/22:0); catalysed by Diacylglycerol O-acyltransferase (Dgat1)

Linked pathways:
Glycolysis via Dihydroxyacetone phosphate